# Galactose metabolism - Haemophilus influenzae F3047 (nontypeable)
KEGG pathway hil00052
Organism: Haemophilus influenzae F3047 (nontypeable) (Prokaryotes > Bacteria > other Gammaproteobacteria > Haemophilus)
Derived from the reference map by orthology, which does not show that the pathway is active here.
Class: Metabolism > Carbohydrate metabolism

## Galactose degradation, Leloir pathway, galactose => alpha-D-glucose-1P (module M00632, complete in this genome)
Step 1: D-Galactose <=> alpha-D-Galactose (R10619, EC 5.1.3.3). Catalysed by aldose 1-epimerase: HICON_05860.
Step 2: alpha-D-Galactose => alpha-D-Galactose 1-phosphate. ATP + alpha-D-Galactose <=> ADP + alpha-D-Galactose 1-phosphate (R01092, EC 2.7.1.6). Catalysed by galactokinase: HICON_05850.
Step 3: alpha-D-Galactose 1-phosphate + UDP-glucose <=> UDP-alpha-D-galactose + D-Glucose 1-phosphate. UDP-glucose + alpha-D-Galactose 1-phosphate <=> D-Glucose 1-phosphate + UDP-alpha-D-galactose (R00955, EC 2.7.7.12). Catalysed by UDPglucose--hexose-1-phosphate uridylyltransferase: HICON_05840.
Step 4: UDP-alpha-D-galactose <=> UDP-glucose. UDP-glucose <=> UDP-alpha-D-galactose (R00291, EC 5.1.3.2). Catalysed by UDP-glucose 4-epimerase: galE (HICON_11230).

## Further reactions
  D-Tagatose 6-phosphate <=> D-Tagatose 1,6-bisphosphate. D-Tagatose 6-phosphate + ATP <=> D-Tagatose 1,6-bisphosphate + ADP (R03236, EC 2.7.1.11). Catalysed by 6-phosphofructokinase 1: HICON_04180.
  D-Tagatose 6-phosphate <=> D-Tagatose 1,6-bisphosphate. CTP + D-Tagatose 6-phosphate <=> CDP + D-Tagatose 1,6-bisphosphate (R03237, EC 2.7.1.11). Catalysed by 6-phosphofructokinase 1: HICON_04180.
  D-Tagatose 6-phosphate <=> D-Tagatose 1,6-bisphosphate. UTP + D-Tagatose 6-phosphate <=> UDP + D-Tagatose 1,6-bisphosphate (R03238, EC 2.7.1.11). Catalysed by 6-phosphofructokinase 1: HICON_04180.
  D-Tagatose 6-phosphate <=> D-Tagatose 1,6-bisphosphate. ITP + D-Tagatose 6-phosphate <=> IDP + D-Tagatose 1,6-bisphosphate (R03239, EC 2.7.1.11). Catalysed by 6-phosphofructokinase 1: HICON_04180.
  D-Glucose 1-phosphate <=> UDP-glucose. UTP + D-Glucose 1-phosphate <=> Diphosphate + UDP-glucose (R00289, EC 2.7.7.9). Catalysed by UTP--glucose-1-phosphate uridylyltransferase: galU (HICON_05920).

## Modules complete in this genome
  Galactose degradation, Leloir pathway, galactose => alpha-D-glucose-1P (M00632)
  UDP-Gal biosynthesis, Gal => UDP-Gal (M00554)
